One subsystem of model (lasillje/MSC-Thermo), a genome-scale metabolic model of an organism or community that the file does not name: 5 reactions.
The model file names no subsystems; reactions are grouped by the subsystem or pathway that their identifiers have in BiGG, VMH, KEGG or MetaCyc, so a group may be only a fragment of its pathway.

1. ACALDi
   Acetaldehyde + CoA + NAD+ ⇌ Acetyl-CoA + NADH + H+  (cytosol)

2. Pyruvate formate lyase, EC 2.3.1.54
   CoA + Pyruvate ⇌ Acetyl-CoA + Formate  (cytosol)

3. Phosphotransacetylase, EC 2.3.1.8
   Acetyl-CoA + Phosphate ⇌ Acetyl phosphate + CoA  (cytosol)

4. Acetate kinase, EC 2.7.2.1, 2.7.2.15
   Acetate + ATP C10H12N5O13P3 ⇌ Acetyl phosphate + ADP C10H12N5O10P2  (cytosol)

5. Acetyl-CoA synthetase, EC 6.2.1.1
   Acetate + ATP C10H12N5O13P3 + CoA → Acetyl-CoA + AMP C10H12N5O7P + Diphosphate + 0.88946 H+  (cytosol)

Subsystem: Pyruvate metabolism